A KEGG organism pathway
Organism: Salinibacter ruber M8 (Prokaryotes > Bacteria > Rhodothermota > Salinibacter)
Genes are placed on KEGG's reference pathway by orthology. The organism may not use every step.

Reaction sequence 1 (genes listed for only part of it)
1) Geranylgeranyl diphosphate => Prephytoene diphosphate. 2 Geranylgeranyl diphosphate <=> Diphosphate + Prephytoene diphosphate (R02065, EC 2.5.1.32). Catalysed by 15-cis-phytoene synthase: crtB (SRM_01622), SRM_01671.
2) Prephytoene diphosphate => 15-cis-Phytoene. Prephytoene diphosphate <=> Diphosphate + 15-cis-Phytoene (R04218, EC 2.5.1.32). Catalysed by 15-cis-phytoene synthase: crtB, SRM_01671.
3) 15-cis-Phytoene => 15,9'-dicis-Phytofluene. Reaction R09653. No gene is listed for this step.
4) 15,9'-dicis-Phytofluene => 9,15,9'-tricis-zeta-Carotene. Reaction R09654. No gene is listed for this step.
5) 9,15,9'-tricis-zeta-Carotene => 9,9'-dicis-zeta-Carotene. Reaction R09655. No gene is listed for this step.
6) 9,9'-dicis-zeta-Carotene => 7,9,9'-tricis-Neurosporene. Reaction R09656. No gene is listed for this step.
7) 7,9,9'-tricis-Neurosporene => 7,9,7',9'-tetracis-Lycopene. Reaction R09658. No gene is listed for this step.
8) 7,9,7',9'-tetracis-Lycopene => Lycopene. Reaction R07512. No gene is listed for this step.
9) From the product of step 2: 15-cis-Phytoene => all-trans-Phytofluene. 15-cis-Phytoene + Acceptor <=> all-trans-Phytofluene + Reduced acceptor (R09692, EC 1.3.99.28, 1.3.99.29, 1.3.99.31). Catalysed by phytoene desaturase: crtI (SRM_02276).
10) all-trans-Phytofluene => all-trans-zeta-Carotene. all-trans-Phytofluene + Acceptor <=> all-trans-zeta-Carotene + Reduced acceptor (R04787, EC 1.3.99.28, 1.3.99.29, 1.3.99.31). Catalysed by phytoene desaturase: crtI.
11) all-trans-zeta-Carotene => all-trans-Neurosporene. all-trans-zeta-Carotene + Reduced acceptor + Oxygen <=> all-trans-Neurosporene + 2 H2O + Acceptor (R04798, EC 1.3.99.26, 1.3.99.28, 1.3.99.31). Catalysed by phytoene desaturase: crtI.
12) all-trans-Neurosporene => Lycopene. all-trans-Neurosporene + Reduced acceptor + Oxygen <=> Lycopene + Acceptor + 2 H2O (R04800, EC 1.3.99.26, 1.3.99.31). Catalysed by phytoene desaturase: crtI.

Reaction sequence 2 (genes listed for only part of it)
1) Lycopene <=> gamma-Carotene (R05341, EC 5.5.1.19). Catalysed by lycopene beta-cyclase: SRM_01699.
2) gamma-Carotene <=> beta-Carotene (R03824, EC 5.5.1.19). Catalysed by lycopene beta-cyclase: SRM_01699.
3) beta-Carotene => beta-Cryptoxanthin. Reaction R07558. No gene is listed for this step.
4) beta-Cryptoxanthin => Zeaxanthin. Reaction R07559. No gene is listed for this step.

Further reactions
Prephytoene diphosphate => 15-cis-Phytoene. Prephytoene diphosphate <=> all-trans-Phytoene + Diphosphate (R07270, EC 2.5.1.32). Catalysed by 15-cis-phytoene synthase: crtB, SRM_01671.

The pathway described above: Carotenoid biosynthesis - Salinibacter ruber M8
KEGG pathway srm00906
Class: Metabolism > Metabolism of terpenoids and polyketides

Modules complete in this genome
Lycopene biosynthesis, geranylgeranyl-PP => lycopene (M00097)
